D-Glutamine and D-glutamate metabolism in Pasteurella multocida
Subsystem of KBase model GCF_000754275.1, a genome-scale metabolic model of Pasteurella multocida. It holds 3 reactions and 3 genes.
The model file names no subsystems; reactions are grouped by the subsystem or pathway that their identifiers have in BiGG, VMH, KEGG or MetaCyc, so a group may be only a fragment of its pathway.

1. UDP-N-acetylmuramate:L-alanine ligase (ADP-forming) (rxn02286_c0), EC 6.3.2.8
   ATP + L-Alanine + UDP-MurNAc -> ADP + Phosphate + H+ + UDP-N-acetylmuramoyl-L-alanine  (cytosol)
   Genes: DR93_RS09455
   KEGG R03193

2. UDP-N-acetylmuramoyl-L-alanine:D-glutamate ligase(ADP-forming) (rxn02008_c0), EC 6.3.2.9
   ATP + D-Glutamate + UDP-N-acetylmuramoyl-L-alanine -> ADP + Phosphate + H+ + UDP-N-acetylmuramoyl-L-alanyl-D-glutamate  (cytosol)
   Genes: DR93_RS09470
   KEGG R02783

3. glutamate racemase (rxn00193_c0), EC 5.1.1.3
   L-Glutamate <-> D-Glutamate  (cytosol)
   Genes: DR93_RS05225
   KEGG R00260

Genes: DR93_RS09455, DR93_RS09470, DR93_RS05225